521006.8 (emmamglass/Bacterial_Pathogens_GENRE_Database): Nitrotoluene degradation
Organism: Neisseria gonorrhoeae NCCP11945
3 reactions and 1 gene.
The model file names no subsystems; reactions are grouped by the subsystem or pathway that their identifiers have in BiGG, VMH, KEGG or MetaCyc, so a group may be only a fragment of its pathway.
The model names genes by KEGG entries, such as png:PNIG_a1597. These are probably homologs, not this organism's own genes.

reaction | equation | compartment | EC | gene rule | PMID
rxn07804 | Trinitrotoluene + 2 NADPH + 2 H+ ⇌ 4-Hydroxylamino-2,6-dinitrotoluene + H2O + 2 NADP | cytosol | 1.-.-.- | png:PNIG_a1597 | -
rxn07807 | 2 NADH + 2 H+ + Trinitrotoluene ⇌ H2O + 2 NAD + 4-Hydroxylamino-2,6-dinitrotoluene | cytosol | 1.-.-.- | png:PNIG_a1597 | -
rxn07832 | 2 NADH + 2 H+ + Trinitrotoluene ⇌ 2-Hydroxylamino-4,6-dinitrotoluene + H2O + 2 NAD | cytosol | 1.-.-.- | png:PNIG_a1597 | -